# Biosynthesis of vancomycin group antibiotics - Streptomyces malaysiensis subsp. malaysiensis DSM 4137
KEGG pathway smal01055
Organism: Streptomyces malaysiensis subsp. malaysiensis DSM 4137 (Prokaryotes > Bacteria > Actinomycetota > Streptomyces)
The steps and any description are KEGG's general ones. This genome's genes are matched to them by orthology.
Class: Metabolism > Metabolism of terpenoids and polyketides

Reactions:
- dTDP-glucose => dTDP-4-oxo-6-deoxy-D-glucose. dTDP-glucose <=> dTDP-4-oxo-6-deoxy-D-glucose + H2O (R06513, EC 4.2.1.46). Catalysed by dTDP-glucose 4,6-dehydratase: SMALA_6590, SMALA_7113.
- dTDP-4-oxo-6-deoxy-D-glucose => dTDP-3,4-dioxo-2,6-dideoxy-D-glucose. dTDP-4-oxo-6-deoxy-D-glucose <=> dTDP-3,4-dioxo-2,6-dideoxy-D-glucose + H2O (R05518, EC 4.2.1.159). Catalysed by dTDP-4-dehydro-6-deoxy-alpha-D-glucopyranose 2,3-dehydratase: SMALA_7128.
- Malonyl-CoA => 3,5-Dihydroxyphenylacetyl-CoA. 4 Malonyl-CoA <=> 3,5-Dihydroxyphenylacetyl-CoA + 3 CoA + 4 CO2 + H2O (R06625, EC 2.3.1.246). Catalysed by 3,5-dihydroxyphenylacetyl-CoA synthase: SMALA_7737; isomerase DpgB: SMALA_7752.
- 3,5-Dihydroxyphenylacetyl-CoA => 3,5-Dihydroxyphenylglyoxylate. 3,5-Dihydroxyphenylacetyl-CoA + Oxygen <=> 3,5-Dihydroxyphenylglyoxylate + CoA (R06624, EC 1.13.11.80). Catalysed by (3,5-dihydroxyphenyl)acetyl-CoA 1,2-dioxygenase: SMALA_7753.
- 3,5-Dihydroxyphenylglyoxylate => 3,5-Dihydroxy-phenylglycine. 3,5-Dihydroxy-phenylglycine + 2-Oxoglutarate <=> 3,5-Dihydroxyphenylglyoxylate + L-Glutamate (R06634, EC 2.6.1.103). Catalysed by (S)-3,5-dihydroxyphenylglycine transaminase: SMALA_7754.
- L-Tyrosine + 4-Hydroxyphenylglyoxylate => 3-(4-Hydroxyphenyl)pyruvate + L-4-Hydroxyphenylglycine. 4-Hydroxyphenylglyoxylate + L-Tyrosine <=> L-4-Hydroxyphenylglycine + 3-(4-Hydroxyphenyl)pyruvate (R06626, EC 2.6.1.103). Catalysed by (S)-3,5-dihydroxyphenylglycine transaminase: SMALA_7754.
- (S)-4-Hydroxymandelate => 4-Hydroxyphenylglyoxylate. (S)-4-Hydroxymandelate + Oxygen <=> 4-Hydroxyphenylglyoxylate + Hydrogen peroxide (R06633, EC 1.1.3.46). Catalysed by 4-hydroxymandelate oxidase: SMALA_0360.

Other genes on the map:
- SMALA_7763: tryptophan halogenase [K16431; EC 1.14.19.-]
